Thiamine metabolism in Truepera radiovictrix DSM 17093
Subsystem of KBase model GCF_000092425.1, a genome-scale metabolic model of Truepera radiovictrix DSM 17093. It holds 4 reactions and 2 genes.
The model file names no subsystems; reactions are grouped by the subsystem or pathway that their identifiers have in BiGG, VMH, KEGG or MetaCyc, so a group may be only a fragment of its pathway.

1. 1-Deoxy-D-xylulose-5-phosphate pyruvate-lyase (carboxylating) (rxn03909_c0), EC 2.2.1.7
   Pyruvate + H+ + Glyceraldehyde3-phosphate → CO2 + 1-deoxy-D-xylulose5-phosphate  (cytosol)
   Genes: TRAD_RS12970

2. ATP:4-methyl-5-(2-hydroxyethyl)-thiazole 2-phosphotransferase (rxn03075_c0), EC 2.7.1.50
   ADP + H+ + 4-Methyl-5--2-phosphoethyl-thiazole → ATP + 4-Methyl-5--2-hydroxyethyl-thiazole  (cytosol)

3. Thiamin hydrolase (rxn01537_c0), EC 3.5.99.2
   H+ + Toxopyrimidine + 4-Methyl-5--2-hydroxyethyl-thiazole → H2O + Thiamin  (cytosol)

4. ATP:thiamine diphosphotransferase (rxn00440_c0), EC 2.7.6.2
   ATP + Thiamin ⇌ AMP + TPP + H+  (cytosol)
   Genes: TRAD_RS13040

Genes: TRAD_RS13040, TRAD_RS12970